# Metabolic pathways - Brucella abortus S19 (part 5 of 8)
KEGG pathway bmc01100
Organism: Brucella abortus S19 (Prokaryotes > Bacteria > Alphaproteobacteria > Brucella)
Genes are placed on KEGG's reference pathway by orthology. The organism may not use every step.

[Betaine degradation, bacteria, betaine => pyruvate (module M00975, partly present)]
Step 3: Sarcosine <=> Glycine. Sarcosine + H2O + Oxygen <=> Glycine + Formaldehyde + Hydrogen peroxide (R00610, EC 1.5.3.1). Catalysed by sarcosine oxidase, subunit beta: BAbS19_I02160; sarcosine oxidase, subunit delta: BAbS19_I02170; sarcosine oxidase, subunit gamma: BAbS19_I02200. Alternatively: Sarcosine + Tetrahydrofolate + Oxygen <=> Glycine + 5,10-Methylenetetrahydrofolate + Hydrogen peroxide (R12967, EC 1.5.3.24). Catalysed by sarcosine oxidase, subunit beta: BAbS19_I02160; sarcosine oxidase, subunit delta: BAbS19_I02170; sarcosine oxidase, subunit gamma: BAbS19_I02200.
Step 4: Glycine <=> L-Serine. 5,10-Methylenetetrahydrofolate + Glycine + H2O <=> Tetrahydrofolate + L-Serine (R00945, EC 2.1.2.1). Catalysed by glycine hydroxymethyltransferase: BAbS19_I07360.
Step 5: L-Serine <=> Pyruvate. L-Serine <=> Pyruvate + Ammonia (R00220, EC 4.3.1.17, 4.3.1.19). Catalysed by L-serine dehydratase: BAbS19_I11140; threonine dehydratase: BAbS19_I09930.

[Methylcitrate cycle (module M00982, partly present)]
Step 1: Oxaloacetate + Propanoyl-CoA <=> 2-Methylcitrate. Reaction R00931. No gene is listed for this step.
Step 2: 2-Methylcitrate <=> 2-Methyl-trans-aconitate. Reaction R11263. No gene is listed for this step.
Step 3: 2-Methyl-trans-aconitate <=> (Z)-But-2-ene-1,2,3-tricarboxylate. Reaction R11264. No gene is listed for this step.
Step 4: (Z)-But-2-ene-1,2,3-tricarboxylate <=> (2S,3R)-3-Hydroxybutane-1,2,3-tricarboxylate. (2S,3R)-3-Hydroxybutane-1,2,3-tricarboxylate <=> (Z)-But-2-ene-1,2,3-tricarboxylate + H2O (R04425, EC 4.2.1.99). Catalysed by aconitate hydratase A / 2-methylisocitrate dehydratase: BAbS19_I00850.
Step 5: (2S,3R)-3-Hydroxybutane-1,2,3-tricarboxylate <=> Succinate. (2S,3R)-3-Hydroxybutane-1,2,3-tricarboxylate <=> Pyruvate + Succinate (R00409, EC 4.1.3.30). Catalysed by isocitrate/methylisocitrate lyase: BAbS19_I15240.
Step 6: Succinate <=> Fumarate. Reaction R02164 (BAbS19_I17830, BAbS19_I17820, BAbS19_I17850, BAbS19_I17840), as in step 8 of module M00009.
Step 7: Fumarate <=> (S)-Malate. Reaction R01082 (BAbS19_I09120, BAbS19_II01770), as in step 9 of module M00009.
Step 8: (S)-Malate <=> Oxaloacetate. Reaction R00342 (BAbS19_I18080), as in step 10 of module M00009.

[Pyrimidine degradation, uracil => beta-alanine, thymine => 3-aminoisobutanoate (module M00046, partly present)]
Step 1: Uracil <=> 5,6-Dihydrouracil. 5,6-Dihydrouracil + NAD+ <=> Uracil + NADH + H+ (R00977, EC 1.3.1.1). Catalysed by dihydropyrimidine dehydrogenase (NAD+) subunit PreT: BAbS19_I02840; dihydropyrimidine dehydrogenase (NAD+) subunit PreA: BAbS19_I02830.
Step 2: 5,6-Dihydrouracil <=> 3-Ureidopropionate. Reaction R02269. No gene is listed for this step.
Step 3: 3-Ureidopropionate <=> beta-Alanine. 3-Ureidopropionate + H2O <=> beta-Alanine + CO2 + Ammonia (R00905, EC 3.5.1.6). Catalysed by beta-ureidopropionase / N-carbamoyl-L-amino-acid hydrolase: BAbS19_I02810.
Step 4: New starting compound: Thymine <=> (R)-5,6-Dihydrothymine. (R)-5,6-Dihydrothymine + NAD+ <=> Thymine + NADH + H+ (R11026, EC 1.3.1.1). Catalysed by dihydropyrimidine dehydrogenase (NAD+) subunit PreT: BAbS19_I02840; dihydropyrimidine dehydrogenase (NAD+) subunit PreA: BAbS19_I02830.
Step 5: (R)-5,6-Dihydrothymine <=> (R)-3-Ureidoisobutyrate. Reaction R03055. No gene is listed for this step.
Step 6: (R)-3-Ureidoisobutyrate <=> (R)-3-Amino-2-methylpropanoate. (R)-3-Ureidoisobutyrate + H2O <=> (R)-3-Amino-2-methylpropanoate + CO2 + Ammonia (R04666, EC 3.5.1.6). Catalysed by beta-ureidopropionase / N-carbamoyl-L-amino-acid hydrolase: BAbS19_I02810.

[Pantothenate biosynthesis, valine/L-aspartate => pantothenate (module M00119, partly present)]
Step 1: L-Valine <=> 3-Methyl-2-oxobutanoic acid. Reaction R01214 (BAbS19_II05380), as in step 5 of module M00019.
Step 2: 3-Methyl-2-oxobutanoic acid <=> 2-Dehydropantoate. 5,10-Methylenetetrahydrofolate + 3-Methyl-2-oxobutanoic acid + H2O <=> Tetrahydrofolate + 2-Dehydropantoate (R01226, EC 2.1.2.11). Catalysed by 3-methyl-2-oxobutanoate hydroxymethyltransferase: BAbS19_I03290.
Step 3: 2-Dehydropantoate <=> (R)-Pantoate. Reaction R02472. No gene is listed for this step.
Step 4: New starting compound: L-Aspartate <=> beta-Alanine. L-Aspartate <=> beta-Alanine + CO2 (R00489, EC 4.1.1.15). Catalysed by glutamate decarboxylase: BAbS19_II07990, BAbS19_II08000.
Step 5: (R)-Pantoate + beta-Alanine <=> Pantothenate. ATP + (R)-Pantoate + beta-Alanine <=> AMP + Diphosphate + Pantothenate (R02473, EC 6.3.2.1). Catalysed by pantoate--beta-alanine ligase: BAbS19_I03280.

[Assimilatory sulfate reduction, sulfate => H2S (module M00176, partly present)]
Step 1: Sulfate <=> Adenylyl sulfate. ATP + Sulfate <=> Diphosphate + Adenylyl sulfate (R00529, EC 2.7.7.4). Catalysed by bifunctional enzyme CysN/CysC: BAbS19_I01830; sulfate adenylyltransferase subunit 2: BAbS19_I01820.
Step 2: Adenylyl sulfate <=> 3'-Phosphoadenylyl sulfate. ATP + Adenylyl sulfate <=> ADP + 3'-Phosphoadenylyl sulfate (R00509, EC 2.7.1.25). Catalysed by bifunctional enzyme CysN/CysC: BAbS19_I01830.
Step 3: 3'-Phosphoadenylyl sulfate <=> Sulfite. Thioredoxin + 3'-Phosphoadenylyl sulfate <=> Thioredoxin disulfide + Sulfite + Adenosine 3',5'-bisphosphate (R02021, EC 1.8.4.8). Catalysed by phosphoadenosine phosphosulfate reductase: BAbS19_I01730.
Step 4: Sulfite <=> Hydrogen sulfide. Hydrogen sulfide + 3 NADP+ + 3 H2O <=> Sulfite + 3 NADPH + 3 H+ (R00858, EC 1.8.1.2). Catalysed by sulfite reductase (NADPH) hemoprotein beta-component: BAbS19_I01720.

[Galactonate degradation, De Ley-Doudoroff pathway, galactonate => glycerate-3P (module M00552, partly present)]
Step 1: D-Galactonate <=> 2-Dehydro-3-deoxy-D-galactonate. Reaction R03033. No gene is listed for this step.
Step 2: 2-Dehydro-3-deoxy-D-galactonate <=> 2-Dehydro-3-deoxy-6-phospho-D-galactonate. ATP + 2-Dehydro-3-deoxy-D-galactonate <=> ADP + 2-Dehydro-3-deoxy-6-phospho-D-galactonate (R03387, EC 2.7.1.58). Catalysed by 2-dehydro-3-deoxygalactonokinase: BAbS19_II02800.
Step 3: 2-Dehydro-3-deoxy-6-phospho-D-galactonate <=> D-Glyceraldehyde 3-phosphate. 2-Dehydro-3-deoxy-6-phospho-D-galactonate <=> Pyruvate + D-Glyceraldehyde 3-phosphate (R01064, EC 4.1.2.21). Catalysed by 2-dehydro-3-deoxyphosphogalactonate aldolase: BAbS19_II02810.
Step 4: D-Glyceraldehyde 3-phosphate <=> 3-Phospho-D-glyceroyl phosphate. Reaction R01061 (BAbS19_I16260), as in step 5 of module M00003.
Step 5: 3-Phospho-D-glyceroyl phosphate <=> 3-Phospho-D-glycerate. Reaction R01512 (BAbS19_I16270), as in step 4 of module M00003.

[Phenylalanine biosynthesis, chorismate => phenylpyruvate => phenylalanine (module M00024, partly present)]
Step 1: Chorismate <=> Prephenate (R01715, EC 5.4.99.5). Catalysed by chorismate mutase: BAbS19_I17140.
Step 2: Prephenate <=> Phenylpyruvate. Prephenate <=> Phenylpyruvate + H2O + CO2 (R01373, EC 4.2.1.51). Catalysed by prephenate dehydratase: BAbS19_I00330.
Step 3: Phenylpyruvate <=> L-Phenylalanine. L-Phenylalanine + 2-Oxoglutarate <=> Phenylpyruvate + L-Glutamate (R00694, EC 2.6.1.1, 2.6.1.9). Catalysed by aspartate aminotransferase: BAbS19_I14120; histidinol-phosphate aminotransferase: BAbS19_I06160, BAbS19_I18660.

[GABA biosynthesis, prokaryotes, putrescine => GABA (module M00136, partly present)]
Step 1: Putrescine <=> gamma-L-Glutamylputrescine. Reaction R07414. No gene is listed for this step.
Step 2: gamma-L-Glutamylputrescine <=> gamma-Glutamyl-gamma-aminobutyraldehyde. gamma-L-Glutamylputrescine + H2O + Oxygen <=> gamma-Glutamyl-gamma-aminobutyraldehyde + Ammonia + Hydrogen peroxide (R07415, EC 1.4.3.-). Catalysed by gamma-glutamylputrescine oxidase: BAbS19_II04430.
Step 3: gamma-Glutamyl-gamma-aminobutyraldehyde <=> 4-(L-gamma-Glutamylamino)butanoate. gamma-Glutamyl-gamma-aminobutyraldehyde + NAD+ + H2O <=> 4-(L-gamma-Glutamylamino)butanoate + NADH + H+ (R07417, EC 1.2.1.99). Catalysed by 4-(gamma-glutamylamino)butanal dehydrogenase: BAbS19_II10540. Alternatively: gamma-Glutamyl-gamma-aminobutyraldehyde + NADP+ + H2O <=> 4-(L-gamma-Glutamylamino)butanoate + NADPH + H+ (R07418, EC 1.2.1.99). Catalysed by 4-(gamma-glutamylamino)butanal dehydrogenase: BAbS19_II10540.
Step 4: 4-(L-gamma-Glutamylamino)butanoate <=> 4-Aminobutanoate. Reaction R07419. No gene is listed for this step.

[CMP-KDO biosynthesis, ribulose-5P => CMP-KDO (module M00063, partly present)]
Step 1: D-Ribulose 5-phosphate <=> D-Arabinose 5-phosphate. D-Arabinose 5-phosphate <=> D-Ribulose 5-phosphate (R01530, EC 5.3.1.13). Catalysed by arabinose-5-phosphate isomerase: BAbS19_II00670.
Step 2: D-Arabinose 5-phosphate <=> 3-Deoxy-D-manno-octulosonate 8-phosphate. 3-Deoxy-D-manno-octulosonate 8-phosphate + Orthophosphate <=> Phosphoenolpyruvate + D-Arabinose 5-phosphate + H2O (R03254, EC 2.5.1.55). Catalysed by 2-dehydro-3-deoxyphosphooctonate aldolase (KDO 8-P synthase): BAbS19_I10740.
Step 3: 3-Deoxy-D-manno-octulosonate 8-phosphate <=> 3-Deoxy-D-manno-octulosonate. Reaction R03350. No gene is listed for this step.
Step 4: 3-Deoxy-D-manno-octulosonate <=> CMP-3-deoxy-D-manno-octulosonate. CTP + 3-Deoxy-D-manno-octulosonate <=> Diphosphate + CMP-3-deoxy-D-manno-octulosonate (R03351, EC 2.7.7.38). Catalysed by 3-deoxy-manno-octulosonate cytidylyltransferase (CMP-KDO synthetase): BAbS19_I00340.

[C1-unit interconversion, prokaryotes (module M00140, partly present)]
Step 1: Tetrahydrofolate <=> 5,10-Methylenetetrahydrofolate. Reaction R00945 (BAbS19_I07360), as in step 4 of module M00975.
Step 2: 5,10-Methylenetetrahydrofolate <=> 5,10-Methenyltetrahydrofolate. 5,10-Methylenetetrahydrofolate + NADP+ <=> 5,10-Methenyltetrahydrofolate + NADPH (R01220, EC 1.5.1.5). Catalysed by methylenetetrahydrofolate dehydrogenase (NADP+) / methenyltetrahydrofolate cyclohydrolase: BAbS19_II04320.
Step 3: 5,10-Methenyltetrahydrofolate <=> 10-Formyltetrahydrofolate. 5,10-Methenyltetrahydrofolate + H2O <=> 10-Formyltetrahydrofolate + H+ (R01655, EC 3.5.4.9). Catalysed by methylenetetrahydrofolate dehydrogenase (NADP+) / methenyltetrahydrofolate cyclohydrolase: BAbS19_II04320.
Step 4: 10-Formyltetrahydrofolate <=> Tetrahydrofolate. Reaction R00943. No gene is listed for this step.

[Isoleucine biosynthesis, pyruvate => 2-oxobutanoate (module M00535, partly present)]
Step 1: Pyruvate <=> (R)-2-Methylmalate. Reaction R07399. No gene is listed for this step.
Step 2: (R)-2-Methylmalate <=> 2-Methylmaleate. (R)-2-Methylmalate <=> 2-Methylmaleate + H2O (R03896, EC 4.2.1.35). Catalysed by 3-isopropylmalate/(R)-2-methylmalate dehydratase large subunit: BAbS19_I17870; 3-isopropylmalate/(R)-2-methylmalate dehydratase small subunit: BAbS19_II03340.
Step 3: 2-Methylmaleate <=> D-erythro-3-Methylmalate. 2-Methylmaleate + H2O <=> D-erythro-3-Methylmalate (R03898, EC 4.2.1.35). Catalysed by 3-isopropylmalate/(R)-2-methylmalate dehydratase large subunit: BAbS19_I17870; 3-isopropylmalate/(R)-2-methylmalate dehydratase small subunit: BAbS19_II03340.
Step 4: D-erythro-3-Methylmalate <=> 2-Oxobutanoate. 2-Oxobutanoate + CO2 + NADH + H+ <=> D-erythro-3-Methylmalate + NAD+ (R00994, EC 1.1.1.85). Catalysed by 3-isopropylmalate dehydrogenase: BAbS19_II03270.

[Hydroxyproline degradation, trans-4-hydroxy-L-proline => 2-oxoglutarate (module M00948, partly present)]
Step 1: Hydroxyproline <=> cis-4-Hydroxy-D-proline (R03296, EC 5.1.1.8). Catalysed by 4-hydroxyproline epimerase: BAbS19_I16820.
Step 2: cis-4-Hydroxy-D-proline <=> 1-Pyrroline-4-hydroxy-2-carboxylate. Reaction R11428. No gene is listed for this step.
Step 3: 1-Pyrroline-4-hydroxy-2-carboxylate <=> 2,5-Dioxopentanoate. 1-Pyrroline-4-hydroxy-2-carboxylate + H2O <=> 2,5-Dioxopentanoate + Ammonia (R02280, EC 3.5.4.22). Catalysed by 1-pyrroline-4-hydroxy-2-carboxylate deaminase: BAbS19_II08910.
Step 4: 2,5-Dioxopentanoate <=> 2-Oxoglutarate. 2,5-Dioxopentanoate + NADP+ + H2O <=> 2-Oxoglutarate + NADPH + H+ (R00264, EC 1.2.1.3). Catalysed by aldehyde dehydrogenase (NAD+): BAbS19_II05330, BAbS19_II09050.

[Thiamine salvage pathway, HMP/HET => TMP (module M00899, partly present)]
Step 1: 5-(2-Hydroxyethyl)-4-methylthiazole <=> 4-Methyl-5-(2-phosphooxyethyl)thiazole. Reaction R04448. No gene is listed for this step.
Step 2: New starting compound: 4-Amino-5-hydroxymethyl-2-methylpyrimidine <=> 4-Amino-2-methyl-5-(phosphooxymethyl)pyrimidine. ATP + 4-Amino-5-hydroxymethyl-2-methylpyrimidine <=> ADP + 4-Amino-2-methyl-5-(phosphooxymethyl)pyrimidine (R03471, EC 2.7.1.49). Catalysed by hydroxymethylpyrimidine/phosphomethylpyrimidine kinase: BAbS19_I02060.
Step 3: 4-Amino-2-methyl-5-(phosphooxymethyl)pyrimidine <=> 4-Amino-5-hydroxymethyl-2-methylpyrimidine diphosphate. ATP + 4-Amino-2-methyl-5-(phosphooxymethyl)pyrimidine <=> ADP + 4-Amino-5-hydroxymethyl-2-methylpyrimidine diphosphate (R04509, EC 2.7.4.7). Catalysed by hydroxymethylpyrimidine/phosphomethylpyrimidine kinase: BAbS19_I02060.
Step 4: 4-Amino-5-hydroxymethyl-2-methylpyrimidine diphosphate + 4-Methyl-5-(2-phosphooxyethyl)thiazole <=> Thiamin monophosphate. 4-Amino-5-hydroxymethyl-2-methylpyrimidine diphosphate + 4-Methyl-5-(2-phosphooxyethyl)thiazole <=> Diphosphate + Thiamin monophosphate (R03223, EC 2.5.1.3). Catalysed by thiamine-phosphate pyrophosphorylase: BAbS19_I02020, BAbS19_I16070.

[UDP-MurNAc biosynthesis, anhMurNAc => UDP-MurNAc (module M00996, partly present)]
Step 1: 1,6-Anhydro-N-acetyl-beta-muramate <=> N-Acetylmuramic acid 6-phosphate. ATP + 1,6-Anhydro-N-acetyl-beta-muramate + H2O <=> ADP + N-Acetylmuramic acid 6-phosphate (R12755, EC 2.7.1.170). Catalysed by anhydro-N-acetylmuramic acid kinase: BAbS19_I08830.
Step 2: N-Acetylmuramic acid 6-phosphate <=> N-Acetylmuramate. Reaction R11785. No gene is listed for this step.
Step 3: N-Acetylmuramate <=> N-Acetylmuramic acid alpha-1-phosphate. N-Acetylmuramate + ATP <=> N-Acetylmuramic acid alpha-1-phosphate + ADP (R11024, EC 2.7.1.221). Catalysed by N-acetylmuramate 1-kinase: BAbS19_I19660.
Step 4: N-Acetylmuramic acid alpha-1-phosphate <=> UDP-N-acetylmuramate. N-Acetylmuramic acid alpha-1-phosphate + UTP <=> UDP-N-acetylmuramate + Diphosphate (R11025, EC 2.7.7.99). Catalysed by N-acetyl-alpha-D-muramate 1-phosphate uridylyltransferase: BAbS19_I19670.

[C10-C20 isoprenoid biosynthesis, bacteria (module M00364, partly present)]
Step 1: Dimethylallyl diphosphate + Isopentenyl diphosphate <=> Geranyl diphosphate. Dimethylallyl diphosphate + Isopentenyl diphosphate <=> Diphosphate + Geranyl diphosphate (R01658, EC 2.5.1.1). Catalysed by farnesyl diphosphate synthase: BAbS19_I16700.
Step 2: Geranyl diphosphate + Isopentenyl diphosphate <=> trans,trans-Farnesyl diphosphate. Geranyl diphosphate + Isopentenyl diphosphate <=> Diphosphate + trans,trans-Farnesyl diphosphate (R02003, EC 2.5.1.10). Catalysed by farnesyl diphosphate synthase: BAbS19_I16700.
Step 3: trans,trans-Farnesyl diphosphate + Isopentenyl diphosphate <=> Geranylgeranyl diphosphate. Reaction R02061. No gene is listed for this step.

[Methionine degradation (module M00035, partly present)]
Step 1: L-Methionine <=> S-Adenosyl-L-methionine. Orthophosphate + Diphosphate + S-Adenosyl-L-methionine <=> ATP + L-Methionine + H2O (R00177, EC 2.5.1.6). Catalysed by S-adenosylmethionine synthetase: BAbS19_I20210.
Step 2: S-Adenosyl-L-methionine <=> S-Adenosyl-L-homocysteine. Reaction R04858. No gene is listed for this step.
Step 3: S-Adenosyl-L-homocysteine <=> L-Homocysteine. S-Adenosyl-L-homocysteine + H2O <=> Adenosine + L-Homocysteine (R00192, EC 3.13.2.1). Catalysed by adenosylhomocysteinase: BAbS19_I19640.
Step 4: L-Serine + L-Homocysteine <=> L-Cystathionine. Reaction R01290. No gene is listed for this step.

[Galactose degradation, Leloir pathway, galactose => alpha-D-glucose-1P (module M00632, partly present)]
Step 1: D-Galactose <=> alpha-D-Galactose (R10619, EC 5.1.3.3). Catalysed by aldose 1-epimerase: BAbS19_I08170.
Step 2: alpha-D-Galactose <=> alpha-D-Galactose 1-phosphate. Reaction R01092. No gene is listed for this step.
Step 3: alpha-D-Galactose 1-phosphate + UDP-glucose <=> UDP-alpha-D-galactose + D-Glucose 1-phosphate. Reaction R00955. No gene is listed for this step.
Step 4: UDP-alpha-D-galactose <=> UDP-glucose. UDP-glucose <=> UDP-alpha-D-galactose (R00291, EC 5.1.3.2). Catalysed by UDP-glucose 4-epimerase: BAbS19_I10090.

[Further reactions]
* 3-Hydroxypropionyl-CoA <=> Propenoyl-CoA. 3-Hydroxypropionyl-CoA <=> Propenoyl-CoA + H2O (R03045, EC 4.2.1.17). Catalysed by enoyl-CoA hydratase: BAbS19_I20460, BAbS19_II09740; 3-hydroxyacyl-CoA dehydrogenase / enoyl-CoA hydratase / 3-hydroxybutyryl-CoA epimerase: BAbS19_II04190.
* 3-Methylfumaryl-CoA <=> (3S)-Citramalyl-CoA. 3-Methylfumaryl-CoA + H2O <=> (3S)-Citramalyl-CoA (R09282, EC 4.2.1.153). Catalysed by 3-methylfumaryl-CoA hydratase: BAbS19_II01550.
* Catechol <=> 2-Hydroxymuconate semialdehyde. Catechol + Oxygen <=> 2-Hydroxymuconate semialdehyde (R00816, EC 1.13.11.2). Catalysed by catechol 2,3-dioxygenase: BAbS19_I08080.
* 4-Methylcatechol <=> 2-Hydroxy-5-methyl-cis,cis-muconic semialdehyde. 4-Methylcatechol + Oxygen <=> 2-Hydroxy-5-methyl-cis,cis-muconic semialdehyde (R05295, EC 1.13.11.2). Catalysed by catechol 2,3-dioxygenase: BAbS19_I08080.
* Pyruvate <=> Oxaloacetate. ATP + Pyruvate + HCO3- <=> ADP + Orthophosphate + Oxaloacetate (R00344, EC 6.4.1.1). Catalysed by pyruvate carboxylase: BAbS19_I16740.
* (2S)-Ethylmalonyl-CoA <=> (2R)-Ethylmalonyl-CoA (R09979, EC 5.1.99.1). Catalysed by methylmalonyl-CoA/ethylmalonyl-CoA epimerase: BAbS19_I07820.
* 2-Oxoglutarate <=> L-Glutamate. L-Glutamate + NADP+ + H2O <=> 2-Oxoglutarate + Ammonia + NADPH + H+ (R00248, EC 1.4.1.13, 1.4.1.4). Catalysed by glutamate dehydrogenase (NADP+): BAbS19_I02150; glutamate synthase (NADPH) large chain: BAbS19_II00470; glutamate synthase (NADPH) small chain: BAbS19_II00480.
* 5'-Methylthioadenosine <=> 5-Methylthio-D-ribose. 5'-Methylthioadenosine + H2O <=> Adenine + 5-Methylthio-D-ribose (R01401, EC 3.2.2.9). Catalysed by adenosylhomocysteine nucleosidase: BAbS19_II07800.
* 5'-Methylthioadenosine <=> S-Methyl-5-thio-D-ribose 1-phosphate. 5'-Methylthioadenosine + Orthophosphate <=> Adenine + S-Methyl-5-thio-D-ribose 1-phosphate (R01402, EC 2.4.2.28). Catalysed by purine-nucleoside/S-methyl-5'-thioadenosine phosphorylase / adenosine deaminase: BAbS19_I14450.
* Geranylgeranyl diphosphate <=> Prephytoene diphosphate. 2 Geranylgeranyl diphosphate <=> Diphosphate + Prephytoene diphosphate (R02065, EC 2.5.1.32). Catalysed by 15-cis-phytoene synthase: BAbS19_I08520.
* Prephytoene diphosphate <=> 15-cis-Phytoene. Prephytoene diphosphate <=> Diphosphate + 15-cis-Phytoene (R04218, EC 2.5.1.32). Catalysed by 15-cis-phytoene synthase: BAbS19_I08520.
* trans-Anhydromevalonate 5-phosphate <=> Isopentenyl phosphate. trans-Anhydromevalonate 5-phosphate <=> Isopentenyl phosphate + CO2 (R12895, EC 4.1.1.126). Catalysed by flavin prenyltransferase: BAbS19_II08390.
* Phosphoenolpyruvate <=> Pyruvate. ATP + Pyruvate <=> ADP + Phosphoenolpyruvate (R00200, EC 2.7.1.40). Catalysed by pyruvate kinase: BAbS19_I16460.
* (5S,6S)-6-Amino-5-hydroxycyclohexa-1,3-diene-1-carboxylate <=> (1R,6S)-6-Amino-5-oxocyclohex-2-ene-1-carboxylate (R09707, EC 5.3.3.17). Catalysed by trans-2,3-dihydro-3-hydroxyanthranilate isomerase: BAbS19_I13020.
* 5-Oxopentanoate <=> Glutarate. 5-Oxopentanoate + NAD+ + H2O <=> Glutarate + NADH + H+ (R02401, EC 1.2.1.20). Catalysed by succinate-semialdehyde dehydrogenase / glutarate-semialdehyde dehydrogenase: BAbS19_I15500, BAbS19_II07620, BAbS19_II09620.
* (S)-2-Hydroxyglutarate <=> 2-Oxoglutarate. (S)-2-Hydroxyglutarate + Quinone <=> 2-Oxoglutarate + Hydroquinone (R12217, EC 1.1.5.13). Catalysed by (S)-2-hydroxyglutarate dehydrogenase: BAbS19_II08950.
* Glutarate <=> Glutaryl-CoA. Glutarate + Succinyl-CoA <=> Glutaryl-CoA + Succinate (R13035, EC 2.8.3.-). Catalysed by glutaryl-CoA transferase: BAbS19_II02070.
* Glutaryl-CoA <=> Crotonoyl-CoA. Glutaryl-CoA + Electron-transferring flavoprotein <=> Crotonoyl-CoA + Reduced electron-transferring flavoprotein + CO2 (R02488, EC 1.3.8.6). Catalysed by glutaryl-CoA dehydrogenase: BAbS19_I10280.
* Chorismate <=> Isochorismate (R01717, EC 5.4.4.2). Catalysed by isochorismate synthase: BAbS19_II00140.
* D-Lysine <=> 6-Amino-2-oxohexanoate (R13034). Catalysed by D-lysine oxidase: BAbS19_II05730.
* Delta1-Piperideine-2-carboxylate <=> L-Pipecolate. L-Pipecolate + NADP+ <=> Delta1-Piperideine-2-carboxylate + NADPH + H+ (R02203, EC 1.5.1.21). Catalysed by delta1-piperideine-2-carboxylate reductase: BAbS19_II08900.
* L-Pipecolate <=> (S)-2,3,4,5-Tetrahydropyridine-2-carboxylate. (S)-2,3,4,5-Tetrahydropyridine-2-carboxylate <=> L-Pipecolate (R08414). Catalysed by L-pipecolate oxidase: BAbS19_II03130.
* L-2-Aminoadipate 6-semialdehyde <=> L-2-Aminoadipate (R13037). Catalysed by L-aminoadipate-semialdehyde dehydrogenase: BAbS19_II03100.
* 2-Oxoadipate <=> (R)-2-Hydroxyglutarate. 2-Oxoadipate + Oxygen <=> (R)-2-Hydroxyglutarate + CO2 (R13011, EC 1.13.11.93). Catalysed by 2-oxoadipate dioxygenase/decarboxylase: BAbS19_II03110.
* Hydroxypyruvate <=> D-Glycerate. D-Glycerate + NAD+ <=> Hydroxypyruvate + NADH + H+ (R01388, EC 1.1.1.26, 1.1.1.81). Catalysed by glyoxylate reductase: BAbS19_I20390; glyoxylate/hydroxypyruvate reductase: BAbS19_I00050.
* D-Glycerate <=> 2-Phospho-D-glycerate. D-Glycerate + ATP <=> 2-Phospho-D-glycerate + ADP (R08572, EC 2.7.1.165). Catalysed by glycerate 2-kinase: BAbS19_I03550.
* 2-Phosphoglycolate <=> Glycolate. 2-Phosphoglycolate + H2O <=> Glycolate + Orthophosphate (R01334, EC 3.1.3.18). Catalysed by phosphoglycolate phosphatase: BAbS19_I02880, BAbS19_I09460, BAbS19_I09520.
* Glycolate + Oxygen <=> Glyoxylate + Hydrogen peroxide (R00475, EC 1.1.3.15). Catalysed by glycolate dehydrogenase FAD-linked subunit: BAbS19_II01650; glycolate dehydrogenase FAD-binding subunit: BAbS19_II01660; glycolate dehydrogenase iron-sulfur subunit: BAbS19_II01670.
* Hydroxypyruvate <=> D-Glycerate. D-Glycerate + NADP+ <=> Hydroxypyruvate + NADPH + H+ (R01392, EC 1.1.1.79, 1.1.1.81). Catalysed by glyoxylate/hydroxypyruvate reductase: BAbS19_I00050.
* D-Ribulose 1-phosphate <=> Glycerone phosphate. D-Ribulose 1-phosphate <=> Glycerone phosphate + Glycolaldehyde (R12696, EC 4.1.2.17). Catalysed by L-fuculose-phosphate aldolase: BAbS19_II09960.
* 1-Deoxy-D-xylulose 5-phosphate + Iminoglycine + Thiocarboxy-[sulfur-carrier protein] <=> 2-[(2R,5Z)-2-Carboxy-4-methylthiazol-5(2H)-ylidene]ethyl phosphate. 1-Deoxy-D-xylulose 5-phosphate + Iminoglycine + Thiocarboxy-[sulfur-carrier protein] <=> 2-[(2R,5Z)-2-Carboxy-4-methylthiazol-5(2H)-ylidene]ethyl phosphate + Sulfur-carrier protein + 2 H2O (R10247, EC 2.8.1.10). Catalysed by thiazole synthase: BAbS19_I02030.
* 4-Amino-5-hydroxymethyl-2-methylpyrimidine diphosphate + 2-(2-Carboxy-4-methylthiazol-5-yl)ethyl phosphate <=> Thiamin monophosphate. 4-Amino-5-hydroxymethyl-2-methylpyrimidine diphosphate + 2-(2-Carboxy-4-methylthiazol-5-yl)ethyl phosphate <=> Thiamin monophosphate + Diphosphate + CO2 (R10712, EC 2.5.1.3). Catalysed by thiamine-phosphate pyrophosphorylase: BAbS19_I02020, BAbS19_I16070.
* Demethylmenaquinol <=> Menaquinol. Demethylmenaquinol + S-Adenosyl-L-methionine <=> Menaquinol + S-Adenosyl-L-homocysteine (R09736, EC 2.1.1.163). Catalysed by demethylmenaquinone methyltransferase / 2-methoxy-6-polyprenyl-1,4-benzoquinol methylase: BAbS19_II09540.
* 2-Polyprenyl-6-methoxyphenol <=> 2-Methoxy-6-all-trans-polyprenyl-1,4-benzoquinol. 2-Polyprenyl-6-methoxyphenol + Oxygen <=> 2-Methoxy-6-all-trans-polyprenyl-1,4-benzoquinol + H2O (R12658, EC 1.14.13.-). Catalysed by 2-octaprenyl-6-methoxyphenol hydroxylase: BAbS19_I17800, BAbS19_II06240.
* D-Xylulose <=> D-Xylulose 5-phosphate. ATP + D-Xylulose <=> ADP + D-Xylulose 5-phosphate (R01639, EC 2.7.1.17). Catalysed by xylulokinase: BAbS19_I05330.
* trans-Cinnamate <=> cis-3-(3-Carboxyethenyl)-3,5-cyclohexadiene-1,2-diol. trans-Cinnamate + Oxygen + NADH + H+ <=> cis-3-(3-Carboxyethenyl)-3,5-cyclohexadiene-1,2-diol + NAD+ (R06783, EC 1.14.12.19). Catalysed by 3-phenylpropionate/trans-cinnamate dioxygenase ferredoxin reductase component: BAbS19_II04810.
* 5-Carboxy-2-pentenoyl-CoA <=> (3S)-3-Hydroxyadipyl-CoA. 5-Carboxy-2-pentenoyl-CoA + H2O <=> (3S)-3-Hydroxyadipyl-CoA (R06942, EC 4.2.1.17). Catalysed by enoyl-CoA hydratase: BAbS19_I20460, BAbS19_II09740; 3-hydroxyacyl-CoA dehydrogenase / enoyl-CoA hydratase / 3-hydroxybutyryl-CoA epimerase: BAbS19_II04190.
* (3S)-3-Hydroxyadipyl-CoA <=> 3-Oxoadipyl-CoA. (3S)-3-Hydroxyadipyl-CoA + NAD+ <=> 3-Oxoadipyl-CoA + NADH + H+ (R06941, EC 1.1.1.157, 1.1.1.35). Catalysed by 3-hydroxybutyryl-CoA dehydrogenase: BAbS19_I18480, BAbS19_II02060, BAbS19_II09730; 3-hydroxyacyl-CoA dehydrogenase / enoyl-CoA hydratase / 3-hydroxybutyryl-CoA epimerase: BAbS19_II04190.
* Coproporphyrin III <=> Fe-coproporphyrin III. Fe-coproporphyrin III + 2 H+ <=> Coproporphyrin III + Fe2+ (R11329, EC 4.99.1.9). Catalysed by protoporphyrin/coproporphyrin ferrochelatase: BAbS19_II00700.
* Nicotinate D-ribonucleotide <=> Deamino-NAD+. ATP + Nicotinate D-ribonucleotide <=> Diphosphate + Deamino-NAD+ (R03005, EC 2.7.7.18). Catalysed by nicotinate-nucleotide adenylyltransferase: BAbS19_I17300.
* Deamino-NAD+ <=> NAD+. ATP + Deamino-NAD+ + Ammonia <=> AMP + Diphosphate + NAD+ (R00189, EC 6.3.1.5). Catalysed by NAD+ synthase: BAbS19_I09590.
* Glycine <=> Iminoglycine. Glycine + Oxygen <=> Iminoglycine + Hydrogen peroxide (R07463, EC 1.4.3.19). Catalysed by glycine oxidase: BAbS19_I02050.
* Oxaloacetate <=> L-Aspartate. L-Aspartate + 2-Oxoglutarate <=> Oxaloacetate + L-Glutamate (R00355, EC 2.6.1.1). Catalysed by aspartate aminotransferase: BAbS19_I14120.
* Glycine <=> 5-Aminolevulinate. Succinyl-CoA + Glycine <=> 5-Aminolevulinate + CoA + CO2 (R00830, EC 2.3.1.37). Catalysed by 5-aminolevulinate synthase: BAbS19_I03190.
* Sirohydrochlorin <=> Siroheme. Siroheme + 2 H+ <=> Fe2+ + Sirohydrochlorin (R02864, EC 4.99.1.4). Catalysed by uroporphyrin-III C-methyltransferase / precorrin-2 dehydrogenase / sirohydrochlorin ferrochelatase: BAbS19_I01700.
* Anthraniloyl-CoA <=> 2-Methylquinolin-4-ol. Anthraniloyl-CoA + 2 Malonyl-CoA <=> 2-Methylquinolin-4-ol + 3 CO2 + 3 CoA (R12049, EC 2.3.1.-). Catalysed by acyl carrier protein: BAbS19_I04480.
* Indoleglycerol phosphate <=> Indole. Indoleglycerol phosphate <=> Indole + D-Glyceraldehyde 3-phosphate (R02340, EC 4.2.1.20). Catalysed by tryptophan synthase alpha chain: BAbS19_I19730; tryptophan synthase beta chain: BAbS19_I19750.
* Acetate <=> Acetyl phosphate. ATP + Acetate <=> ADP + Acetyl phosphate (R00315, EC 2.7.2.1). Catalysed by acetate kinase: BAbS19_II07730.
* Acetate <=> Acetyl-CoA. ATP + Acetate + CoA <=> AMP + Diphosphate + Acetyl-CoA (R00235, EC 6.2.1.1). Catalysed by acetyl-CoA synthetase: BAbS19_I17000, BAbS19_II07300.
* 5,10-Methylenetetrahydrofolate <=> 5-Methyltetrahydrofolate. 5-Methyltetrahydrofolate + NAD+ <=> 5,10-Methylenetetrahydrofolate + NADH + H+ (R07168, EC 1.5.1.54). Catalysed by methylenetetrahydrofolate reductase (NADH): BAbS19_I13730.
* Thiamin monophosphate <=> Thiamine. Thiamin monophosphate + H2O <=> Thiamine + Orthophosphate (R02135, EC 3.1.3.1). Catalysed by alkaline phosphatase: BAbS19_I11380.
* Thiamine <=> Thiamin diphosphate. ATP + Thiamine <=> AMP + Thiamin diphosphate (R00619, EC 2.7.6.2). Catalysed by thiamine pyrophosphokinase: BAbS19_I16520.
* 2-trans,6-trans-Farnesal <=> Farnesoic acid. 2-trans,6-trans-Farnesal + NAD+ + H2O <=> Farnesoic acid + NADH + H+ (R08146, EC 1.2.1.3). Catalysed by aldehyde dehydrogenase (NAD+): BAbS19_II05330, BAbS19_II09050.
* 5-Hydroxyisourate <=> 5-Hydroxy-2-oxo-4-ureido-2,5-dihydro-1H-imidazole-5-carboxylate. 5-Hydroxyisourate + H2O <=> 5-Hydroxy-2-oxo-4-ureido-2,5-dihydro-1H-imidazole-5-carboxylate (R06601, EC 3.5.2.17). Catalysed by 5-hydroxyisourate hydrolase: BAbS19_I04960.
* (S)-Allantoin <=> Allantoate. (S)-Allantoin + H2O <=> Allantoate (R02425, EC 3.5.2.5). Catalysed by allantoinase: BAbS19_I03460.
* L-Threonine <=> 2-Oxobutanoate. L-Threonine <=> 2-Oxobutanoate + Ammonia (R00996, EC 4.3.1.19). Catalysed by threonine dehydratase: BAbS19_I09930.
* S-Adenosyl-L-homocysteine <=> S-Ribosyl-L-homocysteine. S-Adenosyl-L-homocysteine + H2O <=> S-Ribosyl-L-homocysteine + Adenine (R00194, EC 3.2.2.9). Catalysed by adenosylhomocysteine nucleosidase: BAbS19_II07800.
* 7,8-Dihydroneopterin 3'-triphosphate <=> 6-Pyruvoyltetrahydropterin. 7,8-Dihydroneopterin 3'-triphosphate <=> 6-Pyruvoyltetrahydropterin + Triphosphate (R04286, EC 4.2.3.12). Catalysed by 6-pyruvoyltetrahydropterin/6-carboxytetrahydropterin synthase: BAbS19_I18520.
* N-Acetyl-D-mannosamine <=> N-Acetyl-D-mannosamine 6-phosphate. ATP + N-Acetyl-D-mannosamine <=> ADP + N-Acetyl-D-mannosamine 6-phosphate (R02705, EC 2.7.1.60). Catalysed by N-acetylmannosamine-6-phosphate 2-epimerase / N-acetylmannosamine kinase: BAbS19_II07490.
* Ammonia <=> L-Glutamine. ATP + L-Glutamate + Ammonia <=> ADP + Orthophosphate + L-Glutamine (R00253, EC 6.3.1.2). Catalysed by glutamine synthetase: BAbS19_I09480, BAbS19_II04450, BAbS19_II04780.
* (2R)-3-Sulfolactate <=> 3-Sulfopyruvate. (2R)-3-Sulfolactate + NAD+ <=> 3-Sulfopyruvate + NADH + H+ (R07136, EC 1.1.1.37). Catalysed by malate dehydrogenase: BAbS19_I18080.
